One subsystem of Methanothermobacter_A_sp_ (MetabioinfomicsLab/Sanguineti_2025_code), a genome-scale metabolic model of an organism or community that the file does not name: 3 reactions and 1 gene.

reaction | equation | compartment | EC | gene rule | PMID
UDP-N-acetyl-D-glucosamine 2-epimerase | H2O + UDP-N-acetylglucosamine → UDP + N-Acetyl-D-mannosamine | cytosol | 5.1.3.14 | mca_mca_bin_63425_contig_177791_3084_1987 | -
UDP-N-acetyl-D-glucosamine 2-epimerase | UDP-N-acetylglucosamine ⇌ UDP-N-acetyl-D-mannosamine | cytosol | 5.1.3.14 | mca_mca_bin_63425_contig_177791_3084_1987 | -
N-acetyl-D-mannosamine N-acetylmannosaminohydrolase | H2O + UDP-N-acetyl-D-mannosamine → UDP + N-Acetyl-D-mannosamine | cytosol | 5.1.3.14 | mca_mca_bin_63425_contig_177791_3084_1987 | -

Subsystem: seed.pwy160